Nucleotide Salvage Pathway in Acinetobacter pittii PHEA 2
Subsystem of EMBL GEMs Acinetobacter pittii PHEA 2, a genome-scale metabolic model of Acinetobacter pittii PHEA 2. It holds 97 reactions and 67 genes.
The model file names no subsystems; reactions are grouped by the subsystem or pathway that their identifiers have in BiGG, VMH, KEGG or MetaCyc, so a group may be only a fragment of its pathway.

- AMP + ATP <=> 2 ADP in the cytosol. Adenylate kinase (EC 2.7.4.3), encoded by YP_004994573.1.
- AMP + GTP <=> ADP + GDP in the cytosol. Adentylate kinase (GTP) (EC 2.7.4.4), encoded by YP_004994573.1.
- ATP => CAMP + Diphosphate in the cytosol. Adenylate cyclase (EC 4.6.1.1), encoded by YP_004995264.1 or YP_004997450.1.
- CAMP + H2O => AMP + H+ in the cytosol. 3',5'-cyclic-nucleotide phosphodiesterase (EC 3.1.4.53), encoded by YP_004994837.1 or YP_004997428.1.
- ADPribose + H2O => AMP + 2 H+ + Alpha-D-Ribose 5-phosphate in the cytosol. ADPribose diphosphatase (EC 3.6.1.13), encoded by YP_004994845.1 or YP_004995508.1 or YP_004997429.1 or YP_004997814.1.
- 2 ATP + H+ => P1,P4-Bis(5'-adenosyl) tetraphosphate + Diphosphate in the cytosol. Ap4A synthetase (EC 2.7.7), encoded by YP_004996340.1.
- P1,P4-Bis(5'-adenosyl) tetraphosphate + H2O => 2 ADP + 2 H+ in the cytosol. Ap4A hydrolase (EC 3.6.1.41), encoded by YP_004996724.1 or YP_004997169.1.
- ATP + H+ + H2O => ITP + Ammonium in the cytosol. ATP amine hydrolysis (spontaneous) (EC 3.5.4.18), spontaneous (no gene).
- AMP + ITP <=> ADP + IDP in the cytosol. Adentylate kinase (ITP), encoded by YP_004994573.1.
- H2O + ITP => H+ + IDP + Phosphate in the cytosol. Nucleoside-triphosphatase (ITP) (EC 3.6.1.5), encoded by YP_004997711.1.
- H2O + ITP => H+ + IMP + Diphosphate in the cytosol. Nucleoside triphosphate pyrophosphorylase (itp) (EC 3.6.1.8), encoded by YP_004997649.1 or YP_004997756.1.
- H2O + IMP => Inosine + Phosphate in the cytosol. 5'-nucleotidase (IMP) (EC 3.1.3.5), encoded by YP_004996170.1.
- Cytosine + H+ + H2O => Ammonium + Uracil in the cytosol. Cytosine deaminase (EC 3.5.4.1), encoded by YP_004995227.1.
- H+ + NADH + O2 + Uracil => NAD+ + Ureidoacrylate peracid in the cytosol. Pyrimidine oxygenase, encoded by (YP_004995090.1 and YP_004996548.1) or (YP_004996545.1 and YP_004996548.1).
- H2O + Ureidoacrylate peracid => Carbamate + H+ + Peroxyaminoacrylate in the cytosol. Peroxyureidoacrylate hydrolase (EC 3.5.1.110), encoded by YP_004996546.1.
- Carbamate + 2 H+ => CO2 + Ammonium in the cytosol. Carbamate deaminase (EC 4.2.1.104), spontaneous (no gene).
- NADH + Peroxyaminoacrylate => 3-Aminoacrylate + H2O + NAD+ in the cytosol. Peroxyaminoacrylate reductase, encoded by YP_004996547.1.
- 3-Aminoacrylate + H+ + H2O => Malonate semialdehyde + Ammonium in the cytosol. 3-aminoacrylate hydrolase (EC 3.5.1.-), encoded by YP_004996543.1.
- H+ + Malonate semialdehyde + NADPH => 3-Hydroxypropanoate + NADP+ in the cytosol. Malonic semialdehyde reductase (EC 1.1.1.298), encoded by YP_004996251.1 or YP_004996544.1.
- 5-Phospho-alpha-D-ribose 1-diphosphate + Uracil => Diphosphate + UMP in the cytosol. Uracil phosphoribosyltransferase (EC 2.4.2.9), encoded by YP_004994299.1.
- H2O + UMP => Phosphate + Uridine in the cytosol. 5'-nucleotidase (UMP) (EC 3.1.3.5), encoded by YP_004996170.1.
- ATP + UMP <=> ADP + UDP in the cytosol. UMP kinase (EC 2.7.4.4), encoded by YP_004995229.1 or YP_004995727.1.
- ATP + CMP <=> ADP + CDP in the cytosol. Cytidylate kinase (CMP) (EC 2.7.4.25), encoded by YP_004995229.1.
- ATP + CDP <=> ADP + CTP in the cytosol. Nucleoside-diphosphate kinase (ATP:CDP) (EC 2.7.4.6), encoded by YP_004994573.1 or YP_004997678.1.
- CTP + H2O => CDP + H+ + Phosphate in the cytosol. Nucleoside-triphosphatase (CTP) (EC 3.6.1.5), encoded by YP_004997711.1.
- CDP + Reduced thioredoxin => DCDP + H2O + Oxidized thioredoxin in the cytosol. Ribonucleoside-diphosphate reductase (CDP) (EC 1.17.4.1), encoded by YP_004996658.1 or YP_004997781.1 or (YP_004994279.1 and YP_004994281.1).
- ATP + DCMP <=> ADP + DCDP in the cytosol. Cytidylate kinase (dCMP) (EC 2.7.4.25), encoded by YP_004995229.1.
- ATP + DCDP <=> ADP + DCTP in the cytosol. Nucleoside-diphosphate kinase (ATP:dCDP) (EC 2.7.4.6), encoded by YP_004994573.1 or YP_004997678.1.
- DCTP + H+ + H2O => DUTP + Ammonium in the cytosol. DCTP deaminase (EC 3.5.4.13), encoded by YP_004994322.1.
- DUTP + H2O => DUMP + H+ + Diphosphate in the cytosol. DUTP diphosphatase (EC 3.6.1.23), encoded by YP_004994418.1 or YP_004997756.1.
- DUMP + H2O => Deoxyuridine + Phosphate in the cytosol. 5'-nucleotidase (dUMP) (EC 3.1.3.89), encoded by YP_004996170.1.
- ATP + Deoxyuridine => ADP + DUMP + H+ in the cytosol. Deoxyuridine kinase (ATP:Deoxyuridine) (EC 2.7.1.21), no gene assigned.
- DUMP + 5,10-Methylenetetrahydrofolate => 7,8-Dihydrofolate + DTMP in the cytosol. Thymidylate synthase (EC 2.1.1.45), encoded by YP_004994616.1 or YP_004997638.1.
- ATP + DTMP <=> ADP + DTDP in the cytosol. DTMP kinase (EC 2.7.4.9), encoded by YP_004996265.1.
- ATP + DTDP <=> ADP + DTTP in the cytosol. Nucleoside-diphosphate kinase (ATP:dTDP) (EC 2.7.4.6), encoded by YP_004994573.1 or YP_004997678.1.
- DTTP + H2O => DTMP + H+ + Diphosphate in the cytosol. Nucleoside triphosphate pyrophosphorylase (dttp) (EC 3.6.1.19), encoded by YP_004997756.1.
- DTMP + H2O => Phosphate + Thymidine in the cytosol. 5'-nucleotidase (dTMP) (EC 3.1.3.89), encoded by YP_004996170.1.
- ATP + DUMP <=> ADP + DUDP in the cytosol. Uridylate kinase (dUMP) (EC 2.7.4.9), encoded by YP_004995727.1 or YP_004996265.1.
- ATP + DUDP <=> ADP + DUTP in the cytosol. Nucleoside-diphosphate kinase (ATP:dUDP) (EC 2.7.4.6), encoded by YP_004994573.1 or YP_004997678.1.
- DCTP + H2O => DCMP + H+ + Diphosphate in the cytosol. Nucleoside triphosphate pyrophosphorylase (dctp) (EC 3.6.1.65), encoded by YP_004997756.1.
- DCMP + H2O => Deoxycytidine + Phosphate in the cytosol. 5'-nucleotidase (dCMP) (EC 3.1.3.89), encoded by YP_004996170.1.
- CTP + H2O => CMP + H+ + Diphosphate in the cytosol. Nucleoside triphosphate pyrophosphorylase (ctp) (EC 3.6.1.8), encoded by YP_004997756.1.
- 2 GTP => 2 Diphosphate + Cyclic diguanosine monophosphate in the cytosol. Diguanylate cyclase, encoded by YP_004994285.1 or YP_004994614.1 or YP_004995325.1 or YP_004996049.1 or YP_004996098.1 or YP_004996244.1 or YP_004996715.1 or YP_004997030.1 or YP_004997069.1 or YP_004997082.1 or YP_004997724.1.
- GTP + 2 H2O => GMP + 2 H+ + 2 Phosphate in the cytosol. GTP diphosphohydrolase (EC 3.6.1.5), encoded by YP_004995498.1.
- ATP + GMP <=> ADP + GDP in the cytosol. Guanylate kinase (GMP:ATP) (EC 2.7.4.8), encoded by YP_004996905.1.
- GMP + H2O => Guanosine + Phosphate in the cytosol. 5'-nucleotidase (GMP) (EC 3.1.3.5), encoded by YP_004996170.1.
- ATP + Guanosine => ADP + GMP + H+ in the cytosol. Guanosine kinase (EC 2.7.1.73), no gene assigned.
- Guanosine + Phosphate <=> Guanine + Alpha-D-Ribose 1-phosphate in the cytosol. Purine-nucleoside phosphorylase (Guanosine) (EC 2.4.2.15), no gene assigned.
- Guanine + H+ + H2O => Ammonium + Xanthine in the cytosol. Guanine deaminase (EC 3.5.4.3), encoded by YP_004994928.1 or YP_004996688.1.
- H2O + NAD+ + Xanthine => H+ + NADH + Urate in the cytosol. Xanthine dehydrogenase (EC 1.17.1.4), encoded by YP_004996119.1 and YP_004996120.1.
- 5-Phospho-alpha-D-ribose 1-diphosphate + Xanthine => Diphosphate + Xanthosine 5'-phosphate in the cytosol. Xanthine phosphoribosyltransferase (EC 2.4.2.8), encoded by YP_004996762.1.
- H2O + Xanthosine 5'-phosphate => Phosphate + Xanthosine in the cytosol. 5'-nucleotidase (XMP) (EC 3.1.3.5), encoded by YP_004996170.1.
- Guanine + 5-Phospho-alpha-D-ribose 1-diphosphate => GMP + Diphosphate in the cytosol. Guanine phosphoribosyltransferase (EC 2.4.2.8), encoded by YP_004996689.1.
- Deoxyguanosine + Phosphate <=> 2-Deoxy-D-ribose 1-phosphate + Guanine in the cytosol. Purine-nucleoside phosphorylase (Deoxyguanosine) (EC 2.4.2.4), no gene assigned.
- Deoxyinosine + Phosphate <=> 2-Deoxy-D-ribose 1-phosphate + Hypoxanthine in the cytosol. Purine-nucleoside phosphorylase (Deoxyinosine) (EC 2.4.2.4), no gene assigned.
- H2O + Hypoxanthine + NAD+ => H+ + NADH + Xanthine in the cytosol. Hypoxanthine dehydrogenase (EC 1.17.1.4), encoded by YP_004996119.1 and YP_004996120.1.
- Hypoxanthine + 5-Phospho-alpha-D-ribose 1-diphosphate => IMP + Diphosphate in the cytosol. Hypoxanthine phosphoribosyltransferase (Hypoxanthine) (EC 2.4.2.8), encoded by YP_004996689.1.
- GTP + H+ + H2O => Ammonium + XTP in the cytosol. GTP amine hydrolysis (spontaneous), spontaneous (no gene).
- H2O + XTP => H+ + Diphosphate + Xanthosine 5'-phosphate in the cytosol. Nucleoside triphosphate pyrophosphorylase (xtp) (EC 3.6.1.66), encoded by YP_004997649.1.
- GTP => 3',5'-Cyclic GMP + Diphosphate in the cytosol. Guanylate cyclase (EC 4.6.1.2), encoded by YP_004997450.1.
- 3',5'-Cyclic GMP + H2O => GMP + H+ in the cytosol. 3',5'-cyclic-nucleotide phosphodiesterase (EC 3.1.4.35), encoded by YP_004994837.1 or YP_004997428.1.
- H2O + 5-Phosphoguanylyl(3->5)guanosine => 2 GMP + H+ in the cytosol. Linear diguanylate phosphodiesterase, no gene assigned.
- ATP + GDP <=> ADP + GTP in the cytosol. Nucleoside-diphosphate kinase (ATP:GDP) (EC 2.7.4.6), encoded by YP_004994573.1 or YP_004997678.1.
- ATP + UDP <=> ADP + UTP in the cytosol. Nucleoside-diphosphate kinase (ATP:UDP) (EC 2.7.4.6), encoded by YP_004994573.1 or YP_004997678.1.
- H2O + UTP => H+ + Diphosphate + UMP in the cytosol. Nucleoside triphosphate pyrophosphorylase (utp) (EC 3.6.1.8), encoded by YP_004997756.1.
- ATP + H+ + Nicotinate D-ribonucleotide <=> Deamino-NAD+ + Diphosphate in the cytosol. Nicotinate-nucleotide adenylyltransferase (EC 2.7.7.18), encoded by YP_004996283.1.
- H2O + Xanthosine 5'-phosphate => Phosphate + Xanthosine in the periplasm. 5'-nucleotidase (XMP) (EC 3.1.3.5), encoded by YP_004995394.1.
- H2O + IMP => Inosine + Phosphate in the periplasm. 5'-nucleotidase (IMP) (EC 3.1.3.5), encoded by YP_004995394.1.
- DIMP + H2O => Deoxyinosine + Phosphate in the cytosol. 5'-nucleotidase (dIMP), encoded by YP_004996170.1.
- H2O + UMP => Phosphate + Uridine in the periplasm. 5'-nucleotidase (UMP) (EC 3.1.3.5), encoded by YP_004995394.1.
- DCMP + H2O => Deoxycytidine + Phosphate in the periplasm. 5'-nucleotidase (dCMP) (EC 3.1.3.89), encoded by YP_004995394.1.
- CMP + H2O => Cytidine + Phosphate in the cytosol. 5'-nucleotidase (CMP) (EC 3.1.3.91), encoded by YP_004995500.1 or YP_004996170.1.
- CMP + H2O => Cytidine + Phosphate in the periplasm. 5'-nucleotidase (CMP) (EC 3.1.3.91), encoded by YP_004995394.1.
- DTMP + H2O => Phosphate + Thymidine in the periplasm. 5'-nucleotidase (dTMP) (EC 3.1.3.89), encoded by YP_004995394.1.
- DAMP + H2O => Deoxyadenosine + Phosphate in the periplasm. 5'-nucleotidase (dAMP) (EC 3.1.3.89), encoded by YP_004995394.1.
- AMP + H2O => Adenosine + Phosphate in the cytosol. 5'-nucleotidase (AMP) (EC 3.1.3.5), encoded by YP_004995500.1 or YP_004996170.1.
- Adenosine + H+ + H2O => Inosine + Ammonium in the cytosol. Adenosine deaminase (EC 3.5.4.4), encoded by YP_004994688.1 or YP_004997832.1.
- Adenosine + ATP => ADP + AMP + H+ in the cytosol. Adenosine kinase (EC 2.7.1.74), encoded by YP_004994573.1 or YP_004995670.1.
- AMP + H2O => Adenosine + Phosphate in the periplasm. 5'-nucleotidase (AMP) (EC 3.1.3.5), encoded by YP_004995394.1.
- DGMP + H2O => Deoxyguanosine + Phosphate in the periplasm. 5'-nucleotidase (dGMP) (EC 3.1.3.89), encoded by YP_004995394.1.
- GMP + H2O => Guanosine + Phosphate in the periplasm. 5'-nucleotidase (GMP) (EC 3.1.3.5), encoded by YP_004995394.1.
- GTP + H2O => GDP + H+ + Phosphate in the cytosol. Nucleoside-triphosphatase (GTP) (EC 3.6.5.6), encoded by YP_004997711.1.
- GTP + H2O => GMP + H+ + Diphosphate in the cytosol. Nucleoside triphosphate pyrophosphorylase (gtp) (EC 3.6.1.8), encoded by YP_004996046.1 or YP_004996826.1 or YP_004997756.1.
- ATP + H2O => AMP + H+ + Diphosphate in the cytosol. Nucleoside triphosphate pyrophosphorylase (atp) (EC 3.6.1.8), encoded by YP_004997756.1.
- ADP + Reduced thioredoxin => DADP + H2O + Oxidized thioredoxin in the cytosol. Ribonucleoside-diphosphate reductase (ADP) (EC 1.17.4.1), encoded by YP_004996658.1 or YP_004997781.1 or (YP_004994279.1 and YP_004994281.1).
- ATP + DAMP <=> ADP + DADP in the cytosol. Deoxyadenylate kinase (EC 2.7.4.3), encoded by YP_004994573.1 or YP_004996100.1.
- ATP + DADP <=> ADP + DATP in the cytosol. Nucleoside-diphosphate kinase (ATP:dADP) (EC 2.7.4.6), encoded by YP_004994573.1 or YP_004997678.1.
- DATP + H2O => DAMP + H+ + Diphosphate in the cytosol. Nucleoside triphosphate pyrophosphorylase (datp) (EC 3.6.1.19), encoded by YP_004997756.1.
- DAMP + H2O => Deoxyadenosine + Phosphate in the cytosol. 5'-nucleotidase (dAMP) (EC 3.1.3.89), encoded by YP_004996170.1.
- Deoxyadenosine + H+ + H2O => Deoxyinosine + Ammonium in the cytosol. Deoxyadenosine deaminase (EC 3.5.4.4), encoded by YP_004994688.1 or YP_004997832.1.
- GDP + Reduced thioredoxin => DGDP + H2O + Oxidized thioredoxin in the cytosol. Ribonucleoside-diphosphate reductase (GDP) (EC 1.17.4.1), encoded by YP_004996658.1 or YP_004997781.1 or (YP_004994279.1 and YP_004994281.1).
- ATP + DGMP <=> ADP + DGDP in the cytosol. Deoxyguanylate kinase (dGMP:ATP) (EC 2.7.4.8), encoded by YP_004996905.1.
- ATP + DGDP <=> ADP + DGTP in the cytosol. Nucleoside-diphosphate kinase (ATP:dGDP) (EC 2.7.4.6), encoded by YP_004994573.1 or YP_004997678.1.
- DGTP + H2O => DGMP + H+ + Diphosphate in the cytosol. Nucleoside triphosphate pyrophosphorylase (dgtp) (EC 3.6.1.19), encoded by YP_004996046.1 or YP_004996826.1 or YP_004997756.1.
- DGMP + H2O => Deoxyguanosine + Phosphate in the cytosol. 5'-nucleotidase (dGMP) (EC 3.1.3.89), encoded by YP_004996170.1.
- DGTP + H2O => Deoxyguanosine + Inorganic triphosphate in the cytosol. Nucleoside triphosphate tripolyhydrolase (EC 3.1.5.1), encoded by YP_004996288.1.
- Reduced thioredoxin + UDP => DUDP + H2O + Oxidized thioredoxin in the cytosol. Ribonucleoside-diphosphate reductase (UDP) (EC 1.17.4.1), encoded by YP_004996658.1 or YP_004997781.1 or (YP_004994279.1 and YP_004994281.1).

Genes: YP_004996543.1, YP_004994688.1, YP_004997832.1, YP_004994573.1, YP_004995264.1, YP_004997450.1, YP_004995670.1, YP_004994845.1, YP_004995508.1, YP_004997429.1, YP_004997814.1, YP_004996724.1, YP_004997169.1, YP_004996340.1, YP_004995227.1, YP_004995229.1, YP_004996100.1, YP_004994322.1, YP_004996905.1, YP_004994285.1, YP_004994614.1, YP_004995325.1, YP_004996049.1, YP_004996098.1, YP_004996244.1, YP_004996715.1, YP_004997030.1, YP_004997069.1, YP_004997082.1, YP_004997724.1, YP_004996265.1, YP_004994418.1, YP_004997756.1, YP_004995498.1, YP_004994928.1, YP_004996688.1, YP_004996689.1, YP_004996119.1, YP_004996120.1, YP_004996251.1, YP_004996544.1, YP_004997678.1, YP_004996283.1, YP_004996170.1, YP_004995394.1, YP_004995500.1, YP_004997711.1, YP_004996046.1, YP_004996826.1, YP_004997649.1, YP_004996288.1, YP_004994837.1, YP_004997428.1, YP_004996547.1, YP_004995090.1, YP_004996548.1, YP_004996545.1, YP_004996658.1, YP_004997781.1, YP_004994279.1, YP_004994281.1, YP_004994616.1, YP_004997638.1, YP_004995727.1, YP_004994299.1, YP_004996546.1, YP_004996762.1